Alanine, aspartate and glutamate metabolism - Arthrobacter sp. ZXY-2
KEGG pathway arx00250
Organism: Arthrobacter sp. ZXY-2 (Prokaryotes > Bacteria > Actinomycetota > Arthrobacter)
Derived from the reference map by orthology, which does not show that the pathway is active here.
Class: Metabolism > Amino acid metabolism

GABA (gamma-Aminobutyrate) shunt (module M00027, partly present)
1) L-Glutamate => 4-Aminobutanoate. Reaction R00261. No gene is listed for this step.
2) 4-Aminobutanoate <=> Succinate semialdehyde. 4-Aminobutanoate + 2-Oxoglutarate <=> Succinate semialdehyde + L-Glutamate (R01648, EC 2.6.1.19). Catalysed by 4-aminobutyrate aminotransferase / (S)-3-amino-2-methylpropionate transaminase / 5-aminovalerate transaminase: gabT (ARZXY2_612).
3) Succinate semialdehyde => Succinate. Succinate semialdehyde + NAD+ + H2O <=> Succinate + NADH + H+ (R00713, EC 1.2.1.16). Catalysed by succinate-semialdehyde dehydrogenase / glutarate-semialdehyde dehydrogenase: gabD (ARZXY2_4588), gabD (ARZXY2_2692), gabD (ARZXY2_2030), gabD (ARZXY2_2108), gabD (ARZXY2_3581). Alternatively: Succinate semialdehyde + NADP+ + H2O <=> Succinate + NADPH + H+ (R00714, EC 1.2.1.16, 1.2.1.79). Catalysed by succinate-semialdehyde dehydrogenase / glutarate-semialdehyde dehydrogenase: gabD.

Further reactions
- L-Glutamate <=> Ammonia + 2-Oxoglutarate. L-Glutamate + NAD+ + H2O <=> 2-Oxoglutarate + Ammonia + NADH + H+ (R00243, EC 1.4.1.2). Catalysed by glutamate dehydrogenase: ARZXY2_3518, ARZXY2_1004.
- L-Glutamate <=> Ammonia + 2-Oxoglutarate. L-Glutamate + NADP+ + H2O <=> 2-Oxoglutarate + Ammonia + NADPH + H+ (R00248, EC 1.4.1.13, 1.4.1.4). Catalysed by glutamate dehydrogenase (NADP+): gdhA (ARZXY2_403); glutamate synthase (NADPH) large chain: gltB (ARZXY2_2147); glutamate synthase (NADPH) small chain: gltD (ARZXY2_2146).
- L-Glutamine + 2-Oxoglutarate => L-Glutamate. 2 L-Glutamate + NADP+ <=> L-Glutamine + 2-Oxoglutarate + NADPH + H+ (R00114, EC 1.4.1.13). Catalysed by glutamate synthase (NADPH) large chain: gltB; glutamate synthase (NADPH) small chain: gltD.
- L-Glutamate => L-Glutamine. ATP + L-Glutamate + Ammonia <=> ADP + Orthophosphate + L-Glutamine (R00253, EC 6.3.1.2). Catalysed by glutamine synthetase: glnA (ARZXY2_2246), glnA (ARZXY2_2252), glnA (ARZXY2_1497), glnA (ARZXY2_3441), glnA (ARZXY2_4679).
- L-Glutamine => Ammonia + L-Glutamate. L-Glutamine + H2O <=> L-Glutamate + Ammonia (R00256, EC 3.5.1.2, 6.3.5.5). Catalysed by glutaminase: glsA (ARZXY2_4758); carbamoyl-phosphate synthase large subunit: carB (ARZXY2_1701); carbamoyl-phosphate synthase small subunit: carA (ARZXY2_1700); phosphoribosylformylglycinamidine synthase subunit PurQ / glutaminase: purL (ARZXY2_3337).
- L-Glutamine => Carbamoyl phosphate. 2 ATP + L-Glutamine + HCO3- + H2O <=> 2 ADP + Orthophosphate + L-Glutamate + Carbamoyl phosphate (R00575, EC 6.3.5.5). Catalysed by carbamoyl-phosphate synthase large subunit: carB; carbamoyl-phosphate synthase small subunit: carA.
- L-Glutamine => D-Glucosamine 6-phosphate. L-Glutamine + D-Fructose 6-phosphate <=> L-Glutamate + D-Glucosamine 6-phosphate (R00768, EC 2.6.1.16). Catalysed by glutamine---fructose-6-phosphate transaminase (isomerizing): glmS (ARZXY2_779), glmS (ARZXY2_170).
- L-Glutamine => 5-Phosphoribosylamine. 5-Phosphoribosylamine + Diphosphate + L-Glutamate <=> L-Glutamine + 5-Phospho-alpha-D-ribose 1-diphosphate + H2O (R01072, EC 2.4.2.14). Catalysed by amidophosphoribosyltransferase: purF (ARZXY2_232).
- (S)-1-Pyrroline-5-carboxylate <=> L-Glutamate. (S)-1-Pyrroline-5-carboxylate + NAD+ + 2 H2O <=> L-Glutamate + NADH + H+ (R00707, EC 1.2.1.88). Catalysed by RHH-type transcriptional regulator, proline utilization regulon repressor / proline dehydrogenase / delta 1-pyrroline-5-carboxylate dehydrogenase: putA (ARZXY2_3310).
- (S)-1-Pyrroline-5-carboxylate <=> L-Glutamate. (S)-1-Pyrroline-5-carboxylate + NADP+ + 2 H2O <=> L-Glutamate + NADPH + H+ (R00708, EC 1.2.1.88). Catalysed by RHH-type transcriptional regulator, proline utilization regulon repressor / proline dehydrogenase / delta 1-pyrroline-5-carboxylate dehydrogenase: putA.
- L-Alanine <=> Pyruvate. L-Alanine + 2-Oxoglutarate <=> Pyruvate + L-Glutamate (R00258, EC 2.6.1.2). Catalysed by alanine-synthesizing transaminase: alaA (ARZXY2_853), alaA (ARZXY2_125).
- Pyruvate => L-Alanine. L-Alanine + NAD+ + H2O <=> Pyruvate + Ammonia + NADH + H+ (R00396, EC 1.4.1.1). Catalysed by alanine dehydrogenase: ald (ARZXY2_4223), ald (ARZXY2_4794), ald (ARZXY2_1507).
- L-Alanine => Pyruvate. L-Alanine + Glyoxylate <=> Pyruvate + Glycine (R00369, EC 2.6.1.44). Catalysed by alanine-glyoxylate transaminase / serine-glyoxylate transaminase / serine-pyruvate transaminase: ARZXY2_237.
- L-Aspartate <=> Oxaloacetate. L-Aspartate + 2-Oxoglutarate <=> Oxaloacetate + L-Glutamate (R00355, EC 2.6.1.1). Catalysed by aspartate aminotransferase: aspB (ARZXY2_4177), aspB (ARZXY2_2417), ARZXY2_3693, ARZXY2_705.
- L-Aspartate => Oxaloacetate. L-Aspartate + H2O + Oxygen <=> Oxaloacetate + Ammonia + Hydrogen peroxide (R00357, EC 1.4.3.16). Catalysed by L-aspartate oxidase: nadB (ARZXY2_1149).
- L-Aspartate => Fumarate. L-Aspartate <=> Fumarate + Ammonia (R00490, EC 4.3.1.1). Catalysed by aspartate ammonia-lyase: aspA (ARZXY2_4288).
- L-Aspartate => N6-(1,2-Dicarboxyethyl)-AMP. GTP + IMP + L-Aspartate <=> GDP + Orthophosphate + N6-(1,2-Dicarboxyethyl)-AMP (R01135, EC 6.3.4.4). Catalysed by adenylosuccinate synthase: purA (ARZXY2_3385).
- N6-(1,2-Dicarboxyethyl)-AMP => Fumarate. N6-(1,2-Dicarboxyethyl)-AMP <=> Fumarate + AMP (R01083, EC 4.3.2.2). Catalysed by adenylosuccinate lyase: purB (ARZXY2_4190).
- L-Aspartate => N-Carbamoyl-L-aspartate. Carbamoyl phosphate + L-Aspartate <=> Orthophosphate + N-Carbamoyl-L-aspartate (R01397, EC 2.1.3.2). Catalysed by aspartate carbamoyltransferase catalytic subunit: pyrB (ARZXY2_1697).
- L-Aspartate => N-(L-Arginino)succinate. ATP + L-Citrulline + L-Aspartate <=> AMP + Diphosphate + N-(L-Arginino)succinate (R01954, EC 6.3.4.5). Catalysed by argininosuccinate synthase: argG (ARZXY2_2349).
- N-(L-Arginino)succinate => Fumarate. N-(L-Arginino)succinate <=> Fumarate + L-Arginine (R01086, EC 4.3.2.1). Catalysed by argininosuccinate lyase: argH (ARZXY2_2348).
